Path2Models BMID000000140563: Pentose and glucuronate interconversions
Organism: Kineococcus radiotolerans (strain ATCC BAA-149 / DSM 14245 / SRS30216)
13 reactions and 18 genes.
The model assigns no subsystems; reactions are grouped by the KEGG pathway of their KEGG reaction, so a group may be only a fragment of its pathway. Arrows are two-way because the pipeline did not curate directions.

reaction | equation | compartment | EC | gene rule | PMID
D-Ribulose-5-phosphate 3-epimerase | D-xylulose 5-phosphate(2-) <-> D-ribulose 5-phosphate(2-) | intracellular | 5.1.3.1 | Krad_2980 or MetaCyc_GI4N_3819_MONOMER | -
ATP:D-xylulose 5-phosphotransferase | H(+) + D-xylulose 5-phosphate(2-) + ADP <-> ATP + D-Xylulose | intracellular | 2.7.1.17 | Krad_2086 or Krad_4038 | -
UTP:alpha-D-glucose-1-phosphate uridylyltransferase | H(+) + diphosphate(3-) + UDP-D-glucose(2-) <-> H(+) + UTP (3-) + alpha-D-glucose 1-phosphate(2-) | intracellular | 2.7.7.9 | Krad_3689 or MetaCyc_GI4N_3093_MONOMER | -
D-glucuronate aldose-ketose-isomerase | D-glucopyranuronate <-> D-fructuronate | intracellular | 5.3.1.12 | Krad_0587 | -
D-Mannonate:NAD+ 5-oxidoreductase | H(+) + NADH(2-) + D-fructuronate <-> D-mannonate + NAD(+) | intracellular | 1.1.1.57 | Krad_0583 | -
D-mannonate hydro-lyase | H2O + 2-dehydro-3-deoxy-D-gluconate <-> D-mannonate | intracellular | 4.2.1.8 | - | -
UDP-glucose:NAD+ 6-oxidoreductase | H2O + UDP-D-glucose(2-) + 2 NAD(+) <-> 3 H(+) + 2 NADH(2-) + UDP-alpha-D-glucuronate(3-) | intracellular | 1.1.1.22 | Krad_3900 or MetaCyc_GI4N_2874_MONOMER | -
2-Dehydro-3-deoxy-D-gluconate:NAD+ 5-oxidoreductase | H(+) + NADH(2-) + 3-deoxy-D-glycero-hexo-2,5-diulosonate <-> 2-dehydro-3-deoxy-D-gluconate + NAD(+) | intracellular | 1.1.1.125, 1.1.1.127 | Krad_0200 or MetaCyc_GI4N_2047_MONOMER | -
D-altronate hydro-lyase (2-dehydro-3-deoxy-D-gluconate-forming) | H2O + 2-dehydro-3-deoxy-D-gluconate <-> D-altronate | intracellular | 4.2.1.7 | Krad_0582 or MetaCyc_GI4N_1657_MONOMER | -
D-Galacturonate aldose-ketose-isomerase | D-Tagaturonate <-> alpha-D-galacturonate | intracellular | 5.3.1.12 | Krad_0587 | -
5-Dehydro-4-deoxy-D-glucuronate ketol-isomerase | 5-dehydro-4-deoxy-D-glucuronate <-> 3-deoxy-D-glycero-hexo-2,5-diulosonate | intracellular | 5.3.1.17 | Krad_0197 or MetaCyc_GI4N_2050_MONOMER | -
ATP:L-xylulose 1-phosphotransferase | ATP + L-Xylulose <-> ADP + L-Xylulose 1-phosphate | intracellular | 2.7.1.5 | Krad_1385 | -
2,5-dioxopentanoate:NADP+ 5-oxidoreductase | H2O + NADP(+) + 2,5-dioxopentanoate <-> 2 H(+) + 2-oxoglutarate + NADPH | intracellular | 1.2.1.-, 1.2.1.26, 1.2.1.3 | Krad_3272 | -